2702.147 (emmamglass/Gardnerella_Pangenome): Peptidoglycan biosynthesis
Organism: Gardnerella vaginalis
7 reactions and 12 genes.
The model file names no subsystems; reactions are grouped by the subsystem or pathway that their identifiers have in BiGG, VMH, KEGG or MetaCyc, so a group may be only a fragment of its pathway.
Gene identifiers with a prefix, such as ehl:EHLA_0696, appear to be sequence matches in KEGG and can belong to other species.

- Bactoprenyl diphosphate -> Undecaprenyl-diphospho-N-acetylmuramoyl--N-acetylglucosamine-L-ala-D-glu-meso-2-6-diaminopimeloyl-D-ala-D-ala in the cytosol. [Poly-N-Acetyl-D-Glucosaminyl-(1->4)-(N-Acetyl-D-Muramoylpentapeptide)]-Diphosphoundecaprenol:[N-Acetyl-D-Glucosaminyl-(1->4)-N-Acetyl-D-Muramoylpentapeptide]-Diphosphoundecaprenol Polysaccharidetransferase (EC 2.4.1.129), encoded by ehl:EHLA_0696 or mbur:EQU24_06195 or mars:A8C75_22115 or gva:HMPREF0424_0032 or cpy:Cphy_1337.
- Undecaprenyl-diphospho-N-acetylmuramoyl-L-alanyl-D-glutamyl-meso-2-6-diaminopimeloyl-D-alanyl-D-alanine + UDP-N-acetylglucosamine <-> Undecaprenyl-diphospho-N-acetylmuramoyl--N-acetylglucosamine-L-ala-D-glu-meso-2-6-diaminopimeloyl-D-ala-D-ala + UDP in the cytosol. Udp-N-Acetyl-D-Glucosamine:Undecaprenyl-Diphospho-N-Acetylmuramoyl-L-Alanyl-Gamma-D-Glutamyl-Meso-2,6-Diaminopimeloyl-D-Alanyl-D-Alanine 4-Beta-N-Acetylglucosaminlytransferase (EC 2.4.1.227), encoded by gva:HMPREF0424_1101 or lxy:O159_16300.
- Bactoprenyl diphosphate + H2O -> Phosphate + 2 H+ + Undecaprenylphosphate in the cytosol. Undecaprenyl-diphosphate phosphohydrolase (EC 3.6.1.27), encoded by csq:CSCA_3470 or asla:NCTC11923_00746.
- UDPMurAc(oyl-L-Ala-D-gamma-Glu-L-Lys-D-Ala-D-Ala) + Undecaprenylphosphate <-> MurAc(oyl-L-Ala-D-gamma-Glu-L-Lys-D-Ala-D-Ala)-diphospho- undecaprenol + UMP in the cytosol. Udpmurac(Oyl-L-Ala-D-Gamma-Glu-L-Lys-D-Ala-D-Ala):Undecaprenyl-Phosphate Phospho-N-Acetylmuramoyl-Pentapeptide-Transferase (EC 2.7.8.13), encoded by gva:HMPREF0424_1104.
- UDP-N-acetylmuramoyl-L-alanyl-D-glutamyl-6-carboxy-L-lysyl-D-alanyl- D-alanine + Undecaprenylphosphate <-> UMP + Undecaprenyl-diphospho-N-acetylmuramoyl-L-alanyl-D-glutamyl-meso-2-6-diaminopimeloyl-D-alanyl-D-alanine in the cytosol. Udp-N-Acetylmuramoyl-L-Alanyl-Gamma-D-Glutamyl-Meso-2,6-Diaminopimeloyl-D-Alanyl-D-Alanine:Undecaprenyl-Phosphate Phospho-N-Acetylmuramoyl-Pentapeptide-Transferase (EC 2.7.8.13), encoded by gva:HMPREF0424_1104.
- MurAc(oyl-L-Ala-D-gamma-Glu-L-Lys-D-Ala-D-Ala)-diphospho- undecaprenol + UDP-N-acetylglucosamine <-> Undecaprenyl-diphospho-N-acetylmuramoyl-(N-acetylglucosamine)-L-alanyl-gamma-D-glutamyl-L-lysyl-D-alanyl-D-alanine + UDP in the cytosol. Udp-N-Acetyl-D-Glucosamine:N-Acetyl-Alpha-D-Muramyl(Oyl-L-Ala-Gamma-D-Glu-L-Lys-D-Ala-D-Ala)-Diphosphoundecaprenol 4-Beta-N-Acetylglucosaminlytransferase (EC 2.4.1.227), encoded by gva:HMPREF0424_1101 or lxy:O159_16300.
- UDP-N-acetylmuramoyl-L-alanyl-D-glutamyl-L-lysine + ATP + Ala-Ala <-> UDP-N-acetylmuramoyl-L-alanyl-D-glutamyl-L-lysyl-D-alanyl-D-alanine + ADP + Phosphate + H+ in the cytosol. Udp-N-Acetylmuramoyl-L-Alanyl-D-Glutamyl-L-Lysine:Alanyl-D-Alanine Ligase (Adp-Forming) (EC 6.3.2.10), encoded by thu:AC731_011185 or gva:HMPREF0424_1105.